Reduced_model_CF_ZeLa_P4_Bio146 (LewisLabUCSD/iCHO3K): INOSITOL PHOSPHATE METABOLISM
Organism: an organism or community that the file does not name
49 reactions and 103 genes.

reaction | equation | compartment | EC | gene rule | PMID
Phosphatidylinositol-3, 4, 5-Trisphosphate 3-Phosphatase | h2o + 1-phosphatidyl-1d-myo-inositol 5-phosphate(3-) -> phosphate + 1-phosphatidyl-1d-myo-inositol(1-) | Golgi apparatus | - | LOC100753123 or Pten | -
Phosphatidylinositol N-Acetylglucosaminyltransferase | udp-n-acetyl-d-glucosamine + 1-phosphatidyl-1d-myo-inositol(1-) -> proton + udp c9h11n2o12p2 + 6-(n-acetyl-alpha-d-glucosaminyl)-1-phosphatidyl-1d-myo-inositol(1-) | endoplasmic reticulum | - | Pigq or Pigh or Pigc or Pyurf or Piga or LOC100769454 or Pigy | -
N-Acetylglucosaminylphosphatidylinositol Deacetylase | h2o + 6-(n-acetyl-alpha-d-glucosaminyl)-1-phosphatidyl-1d-myo-inositol(1-) -> acetate + 6-(alpha-d-glucosaminyl)-1-phosphatidyl-1d-myo-inositol | endoplasmic reticulum | - | Pigl | -
HMR_7187 | palmitoyl-coa (n-c16:0coa) + 6-(alpha-d-glucosaminyl)-1-phosphatidyl-1d-myo-inositol -> coenzyme a + glucosaminyl-acylphosphatidylinositol | endoplasmic reticulum | - | Pigw | -
Myo-Inositol-1-Phosphate Synthase | d-glucose 6-phosphate -> 1d-myo-inositol 1-phosphate(2-) | cytosol | 5.5.1.4 | Isyna1 | -
myo-inositol 1-phosphatase | h2o + 1d-myo-inositol 1-phosphate(2-) -> phosphate + myo-inositol | cytosol | 3.1.3.25 | Impa1 or Impa2 or Mtmr1 or Mtmr2 | -
1D-Myo-Inositol-3-Phosphate Lyase (Isomerizing) | d-glucose 6-phosphate -> 1d-myo-inositol 3-phosphate(2-) | cytosol | 5.5.1.4 | Isyna1 | -
myo-inositol 3-phosphatase | h2o + 1d-myo-inositol 3-phosphate(2-) -> phosphate + myo-inositol | cytosol | 3.1.3.25 | Impa1 or Impa2 | -
phosphatidylinositol-3-phosphate 3-phosphatase, nuclear | h2o + 1-phosphatidyl-1d-myo-inositol 3-phosphate(3-) -> phosphate + 1-phosphatidyl-1d-myo-inositol(1-) | nucleus | - | Pten | -
phosphatidylinositol 5-kinase, nuclear | atp c10h12n5o13p3 + 1-phosphatidyl-1d-myo-inositol(1-) -> proton + adp c10h12n5o10p2 + 1-phosphatidyl-1d-myo-inositol 5-phosphate(3-) | nucleus | - | Pip5k1a or Pip5k1c or LOC100750926 | -
HMR 6545 | h2o + 1-phosphatidyl-1d-myo-inositol 3,5-bisphosphate(5-) -> phosphate + 1-phosphatidyl-1d-myo-inositol 3-phosphate(3-) | cytosol | - | Mtmr7 or Phpt1 or Mtmr1 or Mtmr2 or Tns2 or Nt5dc3 or Fig4 or Plppr5 or Nt5c or Sgpp1 or Ctdspl2 or Ptprq or Mtmr6 or Dusp11 or Ptpdc1 or Plpp7 or Sgpp2 or Mtmr14 or Inppl1 or Pmpca or Inpp5f or Nt5m or Plpp6 or Sacm1l or LOC100758361 | -
phosphatidylinositol 3-phosphate 4-kinase | atp c10h12n5o13p3 + 1-phosphatidyl-1d-myo-inositol 3-phosphate(3-) -> proton + adp c10h12n5o10p2 + 1-phosphatidyl-1d-myo-inositol 3,4-bisphosphate(5-) | cytosol | - | LOC100750926 or Pip5k1a or Pip5k1c or Pip4k2b or Pip4k2a | -
Phosphatidylinositol-3, 4, 5-Trisphosphate 3-Phosphatase | h2o + 1-phosphatidyl-1d-myo-inositol 3,4-bisphosphate(5-) -> phosphate + 1-phosphatidyl-1d-myo-inositol 4-phosphate(3-) | cytosol | 3.1.3.64, 3.1.3.67 | Pten or LOC100753123 | -
phosphatidylinositol 4-phosphate phospholipase C | h2o + 1-phosphatidyl-1d-myo-inositol 4-phosphate(3-) -> proton + Diacylglycerol + 1d-myo-inositol 1,4-bisphosphate | cytosol | - | Plcz1 or Plcd3 or Plcxd2 or Plcd1 or Plce1 or Plcg2 or Plcb4 or Plcb1 or Plcb3 or Plcg1 or Plcl1 or Plcb2 or Plch2 or Plch1 or Plcd4 | -
inositol-1,4-bisphosphate 1-phosphatase | h2o + 1d-myo-inositol 1,4-bisphosphate -> phosphate + 1d-myo-inositol 4-phosphate(2-) | cytosol | 3.1.3.57 | LOC100755639 or Inpp1 | -
myo-inositol 4-phosphatase | h2o + 1d-myo-inositol 4-phosphate(2-) -> phosphate + myo-inositol | cytosol | 3.1.3.25 | Impa1 or Impa2 | -
phosphatidylinositol 3,4-bisphosphate 5-kinase | atp c10h12n5o13p3 + 1-phosphatidyl-1d-myo-inositol 3,4-bisphosphate(5-) -> proton + adp c10h12n5o10p2 + 1-phosphatidyl-1d-myo-inositol 3,4,5-trisphosphate(7-) | cytosol | - | LOC100750926 or Pip5k1a or Pip5k1c | -
Phosphatidylinositol-3, 4, 5-Trisphosphate 3-Phosphatase | h2o + 1-phosphatidyl-1d-myo-inositol 3,4,5-trisphosphate(7-) -> phosphate + 1-phosphatidyl-1d-myo-inositol 3,5-bisphosphate(5-) | cytosol | - | LOC100753123 or Pten | -
1-Phosphatidylinositol-4-Phosphate 5-Kinase | atp c10h12n5o13p3 + 1-phosphatidyl-1d-myo-inositol 3,5-bisphosphate(5-) -> proton + adp c10h12n5o10p2 + 1-phosphatidyl-1d-myo-inositol 3,4,5-trisphosphate(7-) | cytosol | - | LOC100750926 or Pip5k1a or Pip5kl1 or Pip5k1c | -
phosphatidylinositol-3,4,5-trisphosphate 3-phosphatase | h2o + 1-phosphatidyl-1d-myo-inositol 3,4,5-trisphosphate(7-) -> phosphate + phosphatidylinositol 4,5-bisphosphate | cytosol | - | Pten or LOC100753123 | -
phosphatidylinositol-4,5-bisphosphate 4-phosphatase | h2o + phosphatidylinositol 4,5-bisphosphate -> phosphate + 1-phosphatidyl-1d-myo-inositol 5-phosphate(3-) | cytosol | - | Pip4p1 or Pip4p2 | -
Phosphatidylinositol-3, 4, 5-Trisphosphate 3-Phosphatase | h2o + 1-phosphatidyl-1d-myo-inositol 5-phosphate(3-) -> phosphate + 1-phosphatidyl-1d-myo-inositol(1-) | cytosol | - | LOC100753123 or Pten | -
phosphatidylinositol 5-kinase | atp c10h12n5o13p3 + 1-phosphatidyl-1d-myo-inositol(1-) -> proton + adp c10h12n5o10p2 + 1-phosphatidyl-1d-myo-inositol 5-phosphate(3-) | cytosol | - | Pip5k1a or Pip5k1c or LOC100750926 | -
phosphatidylinositol-5-phosphate 3-kinase | atp c10h12n5o13p3 + 1-phosphatidyl-1d-myo-inositol 5-phosphate(3-) -> proton + adp c10h12n5o10p2 + 1-phosphatidyl-1d-myo-inositol 3,5-bisphosphate(5-) | cytosol | - | (Pik3r1 and Pik3cb) or (Pik3r5 and Pik3cg) or (Pik3r1 and Pik3ca) or Pik3c2b or Pik3c2a or (Pik3cd and Pik3r2) or (Pik3r2 and Pik3cb) or Pik3c2g or (Pik3ca and LOC100774067) or Pik3cg or (Pik3cb and LOC100774067) or (Pik3cd and Pik3r1) or (Pik3r2 and Pik3ca) or Pik3c3 or (Pik3cd and LOC100774067) | -
phosphatidylinositol-5-phosphate 4-kinase | atp c10h12n5o13p3 + 1-phosphatidyl-1d-myo-inositol 5-phosphate(3-) -> proton + adp c10h12n5o10p2 + phosphatidylinositol 4,5-bisphosphate | cytosol | - | Pip4k2c or Pip4k2a or Pip4k2b | -
phosphatidylinositol-4,5-bisphosphate 5-phosphatase | h2o + phosphatidylinositol 4,5-bisphosphate -> phosphate + 1-phosphatidyl-1d-myo-inositol 4-phosphate(3-) | cytosol | - | Inpp5b or Synj1 or Inpp5e or Inpp5j or Inpp5k or Synj2 or Ocrl | -
phosphatidylinositol 4,5-bisphosphate phospholipase C | h2o + phosphatidylinositol 4,5-bisphosphate -> proton + Diacylglycerol + 1d myo inositol 1 4 5 trisphosphate c6h9o15p3 | cytosol | - | Plcz1 or Plcd3 or Plcxd2 or Plch1 or Plce1 or Plcg2 or Plcb4 or Plcb1 or Plcb3 or Plcg1 or Plcl1 or Plcd4 or Plcb2 or Plch2 or Plcd1 | -
inositol-1,4,5-trisphosphate 3-kinase | atp c10h12n5o13p3 + 1d myo inositol 1 4 5 trisphosphate c6h9o15p3 -> proton + adp c10h12n5o10p2 + 1d myo inositol 1 3 4 5 tetrakisphosphate c6h8o18p4 | cytosol | - | Itpka or Itpkc or Itpkb | -
D-Myo-Inositol 1, 3, 4, 5-Tetrakisphosphate 3-Phosphohydrolase | h2o + 1d myo inositol 1 3 4 5 tetrakisphosphate c6h8o18p4 -> phosphate + 1d myo inositol 1 4 5 trisphosphate c6h9o15p3 | cytosol | - | Minpp1 | -
inositol-1,4,5-trisphosphate 5-phosphatase | h2o + 1d myo inositol 1 4 5 trisphosphate c6h9o15p3 -> phosphate + 1d-myo-inositol 1,4-bisphosphate | cytosol | - | Inpp5d or Synj1 or Inppl1 or Inpp5j or Synj1 or Inpp5j or Inpp5b or Inpp5e or Inpp5a | -
inositol-1,3,4,5-trisphosphate 5-phosphatase | h2o + 1d myo inositol 1 3 4 5 tetrakisphosphate c6h8o18p4 -> phosphate + 1d-myo-inositol 1,3,4-trisphosphate | cytosol | - | Inpp5d or Synj1 or Inppl1 or Inpp5j or Synj1 or Inpp5j or Inpp5b or Inpp5e or Inpp5a | -
ATP:1D-Myo-Inositol-1, 3, 4-Trisphosphate 5-Phosphotransferase | atp c10h12n5o13p3 + 1d-myo-inositol 1,3,4-trisphosphate -> proton + adp c10h12n5o10p2 + 1d myo inositol 1 3 4 5 tetrakisphosphate c6h8o18p4 | cytosol | - | Itpk1 | -
inositol-1,3,4-trisphosphate 1-phosphatase | h2o + 1d-myo-inositol 1,3,4-trisphosphate -> phosphate + 1d-myo-inositol 3,4-bisphosphate | cytosol | 3.1.3.57 | LOC100755639 or Inpp1 | -
inositol-3,4-bisphosphate 4-phosphatase | h2o + 1d-myo-inositol 3,4-bisphosphate -> phosphate + 1d-myo-inositol 3-phosphate(2-) | cytosol | 3.1.3.66 | Inpp4a or Inpp4b | -
phosphatidylinositol phospholipase C | h2o + 1-phosphatidyl-1d-myo-inositol(1-) -> proton + Diacylglycerol + 1d-myo-inositol 1-phosphate(2-) | cytosol | - | Plcb1 or Plcg2 or Plch1 or Plcd3 or Plcz1 or Plcd4 or Plch2 or Plcg1 or Plce1 or Plcxd2 or Plcb4 or Plcb3 or Plcl1 or Plcb2 or Plcd1 | -
phosphatidylinositol-3,4,5-trisphosphate 5-phosphatase | h2o + 1-phosphatidyl-1d-myo-inositol 3,4,5-trisphosphate(7-) -> phosphate + 1-phosphatidyl-1d-myo-inositol 3,4-bisphosphate(5-) | cytosol | - | Inpp5b or Inpp5j or Inpp5d or Inppl1 or Synj2 or Inpp5e or Synj1 or Inpp5j or Synj1 or Inpp5a | -
phosphatidylinositol 3-phosphate 5-kinase | atp c10h12n5o13p3 + 1-phosphatidyl-1d-myo-inositol 3-phosphate(3-) -> proton + adp c10h12n5o10p2 + 1-phosphatidyl-1d-myo-inositol 3,5-bisphosphate(5-) | cytosol | - | LOC100750926 or Pip5k1c or Pip5k1a or Pikfyve | -
ATP:1D-Myo-Inositol-Hexakisphosphate 5-Phosphotransferase | atp c10h12n5o13p3 + Phytic acid -> proton + adp c10h12n5o10p2 + 5 diphosphoinositol pentakisphosphate c6h6o27p7 | cytosol | - | Ip6k2 or Ppip5k2 or Ip6k3 or Ppip5k1 or Ip6k1 | -
ATP:1D-Myo-Inositol-5-Diphosphate-Pentakisphosphate Phosphotransferase | atp c10h12n5o13p3 + h2o + 5 diphosphoinositol pentakisphosphate c6h6o27p7 -> diphosphate + adp c10h12n5o10p2 + Phytic acid | cytosol | - | Ppip5k2 or Ppip5k1 | -
inositol-1,2,3,4,5,6-hexaphosphate 2-phosphatase | h2o + Phytic acid -> proton + phosphate + myo-inositol 1,3,4,5,6-pentakisphosphate(10-) | cytosol | - | Ip6k3 or Ip6k1 or LOC100758392 or Nudt4 or LOC103158569 | -
inositol-1,3,4,5,6-pentakisphosphate 2-kinase | atp c10h12n5o13p3 + myo-inositol 1,3,4,5,6-pentakisphosphate(10-) -> adp c10h12n5o10p2 + Phytic acid | cytosol | - | Ippk | -
5-diphosphoinositol-1,2,3,4,6-pentakisphosphate diphosphohydrolase | h2o + 5 diphosphoinositol pentakisphosphate c6h6o27p7 -> phosphate + Phytic acid | cytosol | 3.6.1.52 | LOC100758392 or Nudt4 or LOC103158569 or Ip6k3 or Ip6k1 | -
inositol hexakisphosphate kinase, nuclear | atp c10h12n5o13p3 + Phytic acid -> proton + adp c10h12n5o10p2 + 5 diphosphoinositol pentakisphosphate c6h6o27p7 | nucleus | 2.7.4.21 | Ip6k2 or Ip6k3 or Ip6k1 | -
5-diphosphoinositol-1,2,3,4,6-pentakisphosphate diphosphohydrolase, nuclear | h2o + 5 diphosphoinositol pentakisphosphate c6h6o27p7 -> phosphate + Phytic acid | nucleus | 3.6.1.52 | Ip6k2 or Ip6k1 or Ip6k3 or Nudt4 or LOC100758392 or LOC103158569 | -
diphosphoinositol-1,3,4,6-tetrakisphosphate diphosphohydrolase, nucleus | h2o + Phytic acid -> proton + phosphate + myo-inositol 1,3,4,5,6-pentakisphosphate(10-) | nucleus | - | Ip6k3 or Ip6k2 or Ip6k1 or LOC100758392 or LOC103158569 | -
phosphatidylinositol-3,4,5-trisphosphate 3-phosphatase, nuclear | h2o + 1-phosphatidyl-1d-myo-inositol 3,4,5-trisphosphate(7-) -> phosphate + phosphatidylinositol 4,5-bisphosphate | nucleus | - | Pten | -
phosphatidylinositol 4,5-bisphosphate 3-kinase, nuclear | atp c10h12n5o13p3 + phosphatidylinositol 4,5-bisphosphate -> proton + adp c10h12n5o10p2 + 1-phosphatidyl-1d-myo-inositol 3,4,5-trisphosphate(7-) | nucleus | - | - | -
phosphatidylinositol-3,4-bisphosphate 3-phosphatase, nuclear | h2o + 1-phosphatidyl-1d-myo-inositol 3,4-bisphosphate(5-) -> phosphate + 1-phosphatidyl-1d-myo-inositol 4-phosphate(3-) | nucleus | - | Pten | -
phosphatidylinositol 4-phosphate 3-kinase, nuclear | atp c10h12n5o13p3 + 1-phosphatidyl-1d-myo-inositol 4-phosphate(3-) -> proton + adp c10h12n5o10p2 + 1-phosphatidyl-1d-myo-inositol 3,4-bisphosphate(5-) | nucleus | - | - | -

Genes: Mtmr7, Phpt1, Mtmr1, Mtmr2, Tns2, Nt5dc3, Fig4, Plppr5, Nt5c, Sgpp1, Ctdspl2, Ptprq, Mtmr6, Dusp11, Ptpdc1, Plpp7, Sgpp2, Mtmr14, Inppl1, Pmpca, Inpp5f, Nt5m, Plpp6, Sacm1l, LOC100758361, LOC100753123, Pten, Minpp1, Itpk1, LOC100750926, Pip5k1a, Pip5kl1, Pip5k1c, Pigq, Pigh, Pigc, Pyurf, Piga, LOC100769454, Pigy, Pigl, Pigw, Ip6k2, Ppip5k2, Ip6k3, Ppip5k1, Ip6k1, LOC100758392, Nudt4, LOC103158569, Ippk, Inpp5d, Synj1, Inpp5j, Inpp5b, Inpp5e, Inpp5a, LOC100755639, Inpp1, Itpka, Itpkc, Itpkb, Impa1, Impa2, Isyna1, Inpp4a, Inpp4b, Synj2, Pip4k2b, Pip4k2a, Pikfyve, Pip4p1, Pip4p2, Inpp5k, Ocrl, Plcz1, Plcd3, Plcxd2, Plch1, Plce1, Plcg2, Plcb4, Plcb1, Plcb3, Plcg1, Plcl1, Plcd4, Plcb2, Plch2, Plcd1, Pik3r1, Pik3cb, Pik3r5, Pik3cg, Pik3ca, Pik3c2b, Pik3c2a, Pik3cd, Pik3r2, Pik3c2g, LOC100774067, Pik3c3, Pip4k2c